Organism: Rattus norvegicus
Category: Metabolic

Description:
A triglyceride (TG, triacylglycerol, TAG, or triacylglyceride) is an ester derived from glycerol and three fatty acids. Triglycerides are the main constituents of body fat in humans and other animals, as well as vegetable fat. They are also present in the blood to enable the bidirectional transference of adipose fat and blood glucose from the liver, and are a major component of human skin oils (Wikipedia). De novo biosynthesis of triglycerides is also known as the phosphatidic acid pathway, and it is mainly associated with the liver and adipose tissue. All membrane-localized enzymes are coloured dark green in the image. First, dihydroxyacetone phosphate (or glycerone phosphate) from glycolysis is used by the cytosolic enzyme glycerol-3-phosphate dehydrogenase [NAD(+)] to synthesize sn-glycerol 3-phosphate. Second, the mitochondrial outer membrane enzyme glycerol-3-phosphate acyltransferase esterifies an acyl-group to the sn-1 position of sn-glycerol 3-phosphate to form 1-acyl-sn-glycerol 3-phosphate (lysophosphatidic acid or LPA). The next three steps are localized to the endoplasmic reticulum membrane. The enzyme 1-acyl-sn-glycerol-3-phosphate acyltransferase converts LPA into phosphatidic acid (1,2-diacyl-sn-glycerol 3-phosphate) by esterifying an acyl-group to the sn-2 position of the glycerol backbone. Next, magnesium-dependent phosphatidate phosphatase catalyzes the conversion of phosphatidic acid into diacylglycerol. Last, the enzyme diacylglycerol O-acyltransferase synthesizes triacylglycerol from diacylglycerol and a fatty acyl-CoA.

Proteins:
Glycerol-3-phosphate dehydrogenase [NAD(+)] (Gpd1l, D3ZAP9); Glycerol-3-phosphate acyltransferase 2, mitochondrial (Gpat2, D3ZI76); 1-acylglycerol-3-phosphate O-acyltransferase 1; Lipin 2; Diacylglycerol O-acyltransferase 1 (Dgat1, Q9ERM3)

Metabolites:
Coenzyme A; DG(16:0/18:2(9Z,12Z)/0:0); Dihydroxyacetone phosphate; Docosahexaenoyl-CoA; Glycerol 3-phosphate; Hydrogen Ion; LPA(16:0/0:0); Linoleoyl-CoA; NAD; NADH; PA(16:0/18:2(9Z,12Z)); Palmityl-CoA; Phosphate; TG(16:0/18:2(9Z,12Z)/22:6(4Z,7Z,10Z,13Z,16Z,19Z)); Water

Steps:
1. NADH + Dihydroxyacetone phosphate + Hydrogen Ion => NAD + Glycerol 3-phosphate; catalyst: Glycerol-3-phosphate dehydrogenase [NAD(+)], cytoplasmic (Gpd1l)
2. Palmityl-CoA + Glycerol 3-phosphate => Coenzyme A + LPA(16:0/0:0); catalyst: Glycerol-3-phosphate acyltransferase 2, mitochondrial (Gpat2)
3. Transport: LPA(16:0/0:0) [Mitochondrial Outer Membrane] => LPA(16:0/0:0) [Endoplasmic Reticulum Membrane]
4. Linoleoyl-CoA + LPA(16:0/0:0) => Coenzyme A + PA(16:0/18:2(9Z,12Z)); catalyst: 1-acylglycerol-3-phosphate O-acyltransferase 1
5. Water + PA(16:0/18:2(9Z,12Z)) => DG(16:0/18:2(9Z,12Z)/0:0) + Phosphate; catalyst: Lipin 2
6. Docosahexaenoyl-CoA + DG(16:0/18:2(9Z,12Z)/0:0) => Coenzyme A + TG(16:0/18:2(9Z,12Z)/22:6(4Z,7Z,10Z,13Z,16Z,19Z)); catalyst: Diacylglycerol O-acyltransferase (Dgat1)

Linked pathways:
Glycolysis via Dihydroxyacetone phosphate

Pathway: De Novo Triacylglycerol Biosynthesis TG(16:0/18:2(9Z,12Z)/22:6(4Z,7Z,10Z,13Z,16Z,19Z)) (SMP0089272, PW090292)